One subsystem of EMBL GEMs Dorea longicatena DSM 13814, a genome-scale metabolic model of Dorea longicatena DSM 13814: 21 reactions and 15 genes.
The model file names no subsystems; reactions are grouped by the subsystem or pathway that their identifiers have in BiGG, VMH, KEGG or MetaCyc, so a group may be only a fragment of its pathway.

- N2-Acetyl-L-ornithine + H2O -> Acetate + Ornithine in the cytosol. Acetylornithine deacetylase (EC 3.5.1.16), no gene assigned.
- Carbamoyl phosphate + Ornithine <-> L-Citrulline + H+ + Phosphate in the cytosol. Ornithine carbamoyltransferase (EC 2.1.3.3), encoded by argF [WP_006428701_1].
- L-Aspartate + ATP + L-Citrulline -> AMP + N(omega)-(L-Arginino)succinate + H+ + Diphosphate in the cytosol. Argininosuccinate synthase (EC 6.3.4.5), encoded by NQ508_RS09375 [WP_006428979_1].
- N(omega)-(L-Arginino)succinate <-> L-Arginine + Fumarate in the cytosol. Argininosuccinate lyase (EC 4.3.2.1), encoded by argH [WP_006427275_1].
- L-Arginine + H+ -> Agmatine + CO2 in the cytosol. Arginine decarboxylase (EC 4.1.1.19), encoded by NQ508_RS13390 [WP_006428831_1].
- Agmatine + H2O -> Putrescine + Urea in the cytosol. Agmatinase (EC 3.5.3.11), no gene assigned.
- 2-Oxoglutarate + Putrescine -> 4-Aminobutanal + L-Glutamate in the cytosol. Putrescine Transaminase (EC 2.6.1.82), no gene assigned.
- 4-Aminobutanal + H2O + NAD+ -> 4-Aminobutanoate + 2 H+ + NADH in the cytosol. Aminobutyraldehyde dehydrogenase (EC 1.2.1.3), encoded by NQ508_RS02130 [WP_006426158_1].
- 4-Aminobutanoate + 2-Oxoglutarate -> L-Glutamate + Succinic semialdehyde in the cytosol. 4-aminobutyrate transaminase (EC 2.6.1.19), no gene assigned.
- Acetyl-CoA + L-Glutamate -> N-Acetyl-L-glutamate + CoA + H+ in the cytosol. N-acetylglutamate synthase (EC 2.3.1.1), encoded by argJ [WP_022415338_1].
- N-Acetyl-L-glutamate + ATP -> N-Acetyl-L-glutamyl 5-phosphate + ADP in the cytosol. Acetylglutamate kinase (EC 2.7.2.8), encoded by argB [WP_022415339_1].
- N-Acetyl-L-glutamate 5-semialdehyde + NADP+ + Phosphate <-> N-Acetyl-L-glutamyl 5-phosphate + H+ + NADPH in the cytosol. N-acetyl-g-glutamyl-phosphate reductase (EC 1.2.1.38), encoded by argC [WP_006428975_1].
- N2-Acetyl-L-ornithine + 2-Oxoglutarate <-> N-Acetyl-L-glutamate 5-semialdehyde + L-Glutamate in the cytosol. Acetylornithine transaminase (EC 2.6.1.11), encoded by NQ508_RS07500 [WP_022415511_1] or NQ508_RS09335 [WP_044920820_1].
- H2O + NAD+ + Succinic semialdehyde -> 2 H+ + NADH + Succinate in the cytosol. Succinate-semialdehyde dehydrogenase (NAD) (EC 1.2.1.24), encoded by WP_006428018.1.
- Ornithine -> Ammonium + L-Proline in the cytosol. Ornithine cyclodeaminase (EC 4.3.1.12), encoded by WP_006428877.1.
- H+ + Ornithine -> CO2 + Putrescine in the cytosol. Ornithine Decarboxylase (EC 4.1.1.17), encoded by NQ508_RS13390 [WP_006428831_1].
- 2-Oxoglutarate + Ornithine -> L-Glutamate + L-Glutamate 5-semialdehyde in the cytosol. Ornithine transaminase (EC 2.6.1.13), encoded by NQ508_RS09335 [WP_044920820_1].
- L-Glutamate 5-semialdehyde -> 1-Pyrroline-5-carboxylate + H+ + H2O in the cytosol. L-glutamate 5-semialdehyde dehydratase (spontaneous), spontaneous (no gene).
- 1-Pyrroline-5-carboxylate + 2 H+ + NADPH -> NADP+ + L-Proline in the cytosol. Pyrroline-5-carboxylate reductase (EC 1.5.1.2), encoded by proC [WP_006426395_1] or proC [WP_080543161_1].
- 1-Pyrroline-5-carboxylate + 2 H+ + NADH -> NAD+ + L-Proline in the cytosol. Pyrroline-5-carboxylate reductase(nadh) (EC 1.5.99.8), encoded by proC [WP_006426395_1] or proC [WP_080543161_1].
- 2 ATP + L-Glutamine + H2O + Bicarbonate -> 2 ADP + Carbamoyl phosphate + L-Glutamate + 2 H+ + Phosphate in the cytosol. Carbamoyl-phosphate synthase (glutamine-hydrolysing) (EC 6.3.5.5), encoded by NQ508_RS06065 [WP_044919737_1] or (carB [WP_006426780_1] and NQ508_RS06065 [WP_044919737_1]).

Genes: NQ508_RS02130, argB, argJ, NQ508_RS07500, NQ508_RS09335, argC, NQ508_RS13390, argH, NQ508_RS09375, NQ508_RS06065, carB, argF, WP_006428877.1, proC, WP_006428018.1

Subsystem: Arginine and proline metabolism